Pentose phosphate pathway in Acinetobacter baumannii OIFC098
Subsystem of AGORA2 Acinetobacter baumannii OIFC098, a genome-scale metabolic model of Acinetobacter baumannii OIFC098, version 2.01. It holds 16 reactions and 12 genes.

reaction | equation | compartment | EC | gene rule | PMID
Deoxyribokinase | ATP + 2-deoxy-D-ribose => 2-deoxy-D-ribose 5-phosphate(2-) + ADP + H+ | cytosol | 2.7.1.15 | ACIN5098_RS18865 | -
Sedoheptulose 1,7-bisphosphate D-glyceraldehyde-3-phosphate-lyase | Sedoheptulose 1,7-bisphosphate <=> Dihydroxyacetone phosphate + D-Erythrose 4-phosphate | cytosol | 4.1.2.13 | ACIN5098_RS09285 | -
Transaldolase | Glyceraldehyde 3-phosphate + Sedoheptulose 7-phosphate <=> D-Erythrose 4-phosphate + D-Fructose 6-phosphate | cytosol | 2.2.1.2 | 903902.3.64_41.peg | -
Transketolase | D-Erythrose 4-phosphate + D-xylulose 5-phosphate(2-) <=> D-Fructose 6-phosphate + Glyceraldehyde 3-phosphate | cytosol | 2.2.1.1 | 903902.3.980_42.peg | -
2-dehydro-3-deoxy-D-gluconate-6-phosphate | 2-Dehydro-3-deoxy-D-gluconate 6-phosphate <=> Glyceraldehyde 3-phosphate + Pyruvate | cytosol | 4.1.2.14 | 903902.3.1802_1.peg | -
Transketolase | alpha-D-Ribose 5-phosphate + D-xylulose 5-phosphate(2-) <=> Glyceraldehyde 3-phosphate + Sedoheptulose 7-phosphate | cytosol | 2.2.1.1 | 903902.3.980_42.peg | -
Glucose dehydrogenase (ubiquinone-8 as acceptor), periplasmatic | D-glucose [periplasm] + H2O [periplasm] + Ubiquinone-8 [cytosol] => D-gluconate [periplasm] + H+ [periplasm] + Ubiquinol-8 [cytosol] | several | - | - | -
gluconokinase | ATP + D-gluconate => 6-Phospho-D-gluconate + ADP + H+ | cytosol | 2.7.1.12 | ACIN5098_RS13440 | -
6-phosphogluconate dehydratase | 6-Phospho-D-gluconate => 2-Dehydro-3-deoxy-D-gluconate 6-phosphate + H2O | cytosol | 4.2.1.12 | 903902.3.1801_2.peg | -
beta-D-Glucose:quinone 1-oxoreductase (menaquinone) | beta D-glucose + Menaquinone 8 <=> Gluconolactone + Menaquinol 8 | cytosol | - | 903902.3.3039_17.peg | -
beta-D-Glucose:quinone 1-oxoreductase (ubiquinone), irreversible | beta D-glucose + Ubiquinone-8 => Gluconolactone + Ubiquinol-8 | cytosol | - | 903902.3.3039_17.peg | -
Phosphopentomutase | alpha-D-Ribose 1-phosphate <=> alpha-D-Ribose 5-phosphate | cytosol | 5.4.2.-, 5.4.2.2, 5.4.2.7 | - | -
Phosphoribosylpyrophosphate Synthetase | ATP + alpha-D-Ribose 5-phosphate <=> AMP + H+ + 5-Phospho-alpha-D-ribose 1-diphosphate | cytosol | 2.7.6.1 | ACIN5098_RS14555 or ACIN5098_RS11190 | -
Ribose-5-Phosphate Isomerase | alpha-D-Ribose 5-phosphate <=> D-ribulose 5-phosphate(2-) | cytosol | 5.3.1.6 | 903902.3.2926_39.peg | -
Ribulose 5-Phosphate 3-Epimerase | D-ribulose 5-phosphate(2-) <=> D-xylulose 5-phosphate(2-) | cytosol | 5.1.3.1 | ACIN5098_RS10535 | -
Ribokinase | ATP + D-ribose => ADP + H+ + alpha-D-Ribose 5-phosphate | cytosol | 2.7.1.15 | ACIN5098_RS18865 | -